SRR9275276.asm1 (Gibbons-Lab/2021_microbiome_course_data): Heavy Metal Tolerance
Organism: an organism or community that the file does not name
4 reactions and 2 genes.
The model file names no subsystems; reactions are grouped by the subsystem or pathway that their identifiers have in BiGG, VMH, KEGG or MetaCyc, so a group may be only a fragment of its pathway.

- Cadmium [cytosol] + H+ [periplasm] => Cadmium [extracellular space] + H+ [cytosol]. Cadmium  Cd2  transport out via proton antiport  cytosolexternal, encoded by k141_33_74 and k141_40_75.
- Cadmium [periplasm] + H+ [periplasm] => Cadmium [extracellular space] + H+ [cytosol]. Cadmium  Cd2  transport out via proton antiport  periplasmexternal, encoded by k141_33_74 and k141_40_75.
- H+ [periplasm] + Zinc [cytosol] => H+ [cytosol] + Zinc [extracellular space]. Zinc  Zn2  transport out via proton antiport  cytosolexternal, encoded by k141_33_74 or (k141_33_74 and k141_40_75).
- H+ [periplasm] + Zinc [periplasm] => H+ [cytosol] + Zinc [extracellular space]. Zinc  Zn2  transport out via proton antiport  periplasmexternal, encoded by k141_33_74 or (k141_33_74 and k141_40_75).